A KEGG organism pathway
Organism: Arthrobacter sp. ERGS1:01 (Prokaryotes > Bacteria > Actinomycetota > Arthrobacter)
Genes are placed on KEGG's reference pathway by orthology. The organism may not use every step.

Reaction sequence 1
Step 1: D-Fructose 6-phosphate => D-Glucosamine 6-phosphate. L-Glutamine + D-Fructose 6-phosphate <=> L-Glutamate + D-Glucosamine 6-phosphate (R00768, EC 2.6.1.16). Catalysed by glutamine---fructose-6-phosphate transaminase (isomerizing): AL755_18550.
Step 2: D-Glucosamine 6-phosphate <=> alpha-D-Glucosamine 1-phosphate. alpha-D-Glucosamine 1-phosphate <=> D-Glucosamine 6-phosphate (R02060, EC 5.4.2.10). Catalysed by phosphoglucosamine mutase: AL755_18570.
Step 3: alpha-D-Glucosamine 1-phosphate => N-Acetyl-alpha-D-glucosamine 1-phosphate. Acetyl-CoA + alpha-D-Glucosamine 1-phosphate <=> CoA + N-Acetyl-alpha-D-glucosamine 1-phosphate (R05332, EC 2.3.1.157). Catalysed by bifunctional UDP-N-acetylglucosamine pyrophosphorylase / glucosamine-1-phosphate N-acetyltransferase: glmU (AL755_06025).
Step 4: N-Acetyl-alpha-D-glucosamine 1-phosphate => UDP-N-acetyl-alpha-D-glucosamine. UTP + N-Acetyl-alpha-D-glucosamine 1-phosphate <=> Diphosphate + UDP-N-acetyl-alpha-D-glucosamine (R00416, EC 2.7.7.23). Catalysed by bifunctional UDP-N-acetylglucosamine pyrophosphorylase / glucosamine-1-phosphate N-acetyltransferase: glmU.
Step 5: UDP-N-acetyl-alpha-D-glucosamine => UDP-N-acetyl-3-(1-carboxyvinyl)-D-glucosamine. Phosphoenolpyruvate + UDP-N-acetyl-alpha-D-glucosamine <=> UDP-N-acetyl-3-(1-carboxyvinyl)-D-glucosamine + Orthophosphate (R00660, EC 2.5.1.7). Catalysed by UDP-N-acetylglucosamine 1-carboxyvinyltransferase: AL755_15080, AL755_20605.
Step 6: UDP-N-acetyl-3-(1-carboxyvinyl)-D-glucosamine => UDP-N-acetylmuramate. UDP-N-acetylmuramate + NAD+ <=> UDP-N-acetyl-3-(1-carboxyvinyl)-D-glucosamine + NADH + H+ (R03191, EC 1.3.1.98). Catalysed by UDP-N-acetylmuramate dehydrogenase: AL755_18990. Alternatively: UDP-N-acetylmuramate + NADP+ <=> UDP-N-acetyl-3-(1-carboxyvinyl)-D-glucosamine + NADPH + H+ (R03192, EC 1.3.1.98). Catalysed by UDP-N-acetylmuramate dehydrogenase: AL755_18990.

Reaction sequence 2
Step 1: alpha-D-Glucose => alpha-D-Glucose 6-phosphate. ATP + alpha-D-Glucose <=> ADP + alpha-D-Glucose 6-phosphate (R01786, EC 2.7.1.2). Catalysed by glucokinase: AL755_06730, AL755_02355, AL755_05180, AL755_08155. Alternatively: Polyphosphate + alpha-D-Glucose <=> Polyphosphate + alpha-D-Glucose 6-phosphate (R02189, EC 2.7.1.63). Catalysed by polyphosphate glucokinase: AL755_06500, AL755_08340.
Step 2: alpha-D-Glucose 6-phosphate <=> D-Glucose 1-phosphate. D-Glucose 1-phosphate <=> alpha-D-Glucose 6-phosphate (R00959, EC 5.4.2.2). Catalysed by phosphoglucomutase: AL755_00640.
Step 3: D-Glucose 1-phosphate <=> UDP-glucose. UTP + D-Glucose 1-phosphate <=> Diphosphate + UDP-glucose (R00289, EC 2.7.7.9). Catalysed by UTP--glucose-1-phosphate uridylyltransferase: AL755_18220.

Reaction sequence 3
Step 1: D-Fructose 6-phosphate <=> D-Mannose 6-phosphate. D-Mannose 6-phosphate <=> D-Fructose 6-phosphate (R00772, EC 5.3.1.8). Catalysed by mannose-6-phosphate isomerase: AL755_05795, AL755_17955.
Step 2: D-Mannose 6-phosphate <=> D-Mannose 1-phosphate (R01818, EC 5.4.2.8). Catalysed by phosphomannomutase: AL755_06315, manB (AL755_02455).
Step 3: D-Mannose 1-phosphate <=> GDP-mannose. GTP + D-Mannose 1-phosphate <=> Diphosphate + GDP-mannose (R00885, EC 2.7.7.13). Catalysed by mannose-1-phosphate guanylyltransferase: AL755_05555.

Reaction sequence 4
Step 1: alpha-D-Galactose => alpha-D-Galactose 1-phosphate. ATP + alpha-D-Galactose <=> ADP + alpha-D-Galactose 1-phosphate (R01092, EC 2.7.1.6). Catalysed by galactokinase: AL755_05660.
Step 2: alpha-D-Galactose 1-phosphate <=> UDP-alpha-D-galactose. UDP-glucose + alpha-D-Galactose 1-phosphate <=> D-Glucose 1-phosphate + UDP-alpha-D-galactose (R00955, EC 2.7.7.12). Catalysed by UDPglucose--hexose-1-phosphate uridylyltransferase: AL755_05665.

Reaction sequence 5
Step 1: UDP-glucose <=> UDP-alpha-D-galactose (R00291, EC 5.1.3.2). Catalysed by UDP-glucose 4-epimerase: AL755_16250.
Step 2: UDP-alpha-D-galactose <=> UDP-alpha-D-galactofuranose (R00505, EC 5.4.99.9). Catalysed by UDP-galactopyranose mutase: AL755_16350.

Further reactions
UDP-glucose => UDP-glucuronate. UDP-glucose + H2O + 2 NAD+ <=> UDP-glucuronate + 2 NADH + 2 H+ (R00286, EC 1.1.1.22). Catalysed by UDPglucose 6-dehydrogenase: AL755_12945.
D-Glucosamine 6-phosphate => D-Fructose 6-phosphate. D-Glucosamine 6-phosphate + H2O <=> D-Fructose 6-phosphate + Ammonia (R00765, EC 3.5.99.6). Catalysed by glucosamine-6-phosphate deaminase: AL755_15585.
UDP-N-acetyl-alpha-D-glucosamine <=> UDP-N-acetyl-D-mannosamine (R00420, EC 5.1.3.14). Catalysed by UDP-N-acetylglucosamine 2-epimerase (non-hydrolysing): AL755_16285.
N-Acetyl-D-mannosamine 6-phosphate <=> N-Acetyl-D-glucosamine 6-phosphate. N-Acetyl-D-glucosamine 6-phosphate <=> N-Acetyl-D-mannosamine 6-phosphate (R02087, EC 5.1.3.9). Catalysed by N-acylglucosamine-6-phosphate 2-epimerase: AL755_02350.
N-Acetyl-D-glucosamine 6-phosphate => D-Glucosamine 6-phosphate. N-Acetyl-D-glucosamine 6-phosphate + H2O <=> D-Glucosamine 6-phosphate + Acetate (R02059, EC 3.5.1.25). Catalysed by N-acetylglucosamine-6-phosphate deacetylase: AL755_15635.
Chitobiose => N-Acetyl-D-glucosamine. Chitobiose + H2O <=> 2 N-Acetyl-D-glucosamine (R00022, EC 3.2.1.52). Catalysed by beta-N-acetylhexosaminidase: AL755_05360, AL755_15970, AL755_16835, AL755_16165; hexosaminidase: AL755_20995, AL755_21000, AL755_15120, AL755_05045, AL755_07895.
N-Acetylmuramic acid 6-phosphate <=> N-Acetyl-D-glucosamine 6-phosphate. (R)-Lactate + N-Acetyl-D-glucosamine 6-phosphate <=> N-Acetylmuramic acid 6-phosphate + H2O (R08555, EC 4.2.1.126). Catalysed by N-acetylmuramic acid 6-phosphate etherase: AL755_05350.
D-Glucose 1-phosphate <=> ADP-glucose. ATP + D-Glucose 1-phosphate <=> Diphosphate + ADP-glucose (R00948, EC 2.7.7.27). Catalysed by glucose-1-phosphate adenylyltransferase: AL755_11630.
UDP-L-arabinose <=> UDP-L-arabinofuranose (R09009, EC 5.4.99.9). Catalysed by UDP-galactopyranose mutase: AL755_16350.
D-Fructose => D-Fructose 6-phosphate. ATP + D-Fructose <=> ADP + D-Fructose 6-phosphate (R00760, EC 2.7.1.4). Catalysed by fructokinase: AL755_00540.

Other genes on the map
AL755_16035: dehydrogenase [K13020; EC 1.1.1.335]
AL755_16310: acetylglucosamine-1-phosphate uridylyltransferase [K13018; EC 2.3.1.201]

Name of this pathway: Amino sugar and nucleotide sugar metabolism - Arthrobacter sp. ERGS1:01
KEGG pathway are00520
Class: Metabolism > Glycan biosynthesis and metabolism

Modules complete in this genome
UDP-Glc biosynthesis, Glc => UDP-Glc (M00549)
UDP-Gal biosynthesis, Gal => UDP-Gal (M00554)
UDP-GlcNAc biosynthesis, prokaryotes, Fru-6P => UDP-GlcNAc (M00909)
UDP-MurNAc biosynthesis, Fru-6P => UDP-MurNAc (M00995)
UDP-Galf biosynthesis, UDP-Glc => UDP-Galf (M01004)
GDP-Man biosynthesis, Fru-6P => GDP-Man (M01000)
